1249655.3 (emmamglass/PATHGENN): Vitamin B6 metabolism
Organism: Ehrlichia chaffeensis str. Saint Vincent
8 reactions and 5 genes.
The model file names no subsystems; reactions are grouped by the subsystem or pathway that their identifiers have in BiGG, VMH, KEGG or MetaCyc, so a group may be only a fragment of its pathway.
Gene identifiers with a prefix, such as rhj:HZY79_12550, appear to be sequence matches in KEGG and can belong to other species.

1. NAD-dependent threonine 4-phosphate dehydrogenase, EC 1.1.1.262
   4-(Phosphonooxy)-threonine + NAD <-> 2-Amino-3-oxo-4-phosphonooxybutyrate + NADH + H+  (cytosol)
   Genes: rhj:HZY79_12550

2. rxn05116
   H+ + 2-Amino-3-oxo-4-phosphonooxybutyrate -> 3-Amino-2-oxopropyl phosphate + CO2  (cytosol)
   Genes: rhj:HZY79_12550

3. pyridoxine 5'-phosphate synthase, EC 2.6.99.2
   3-Amino-2-oxopropyl phosphate + 1-deoxy-D-xylulose5-phosphate -> Pyridoxine phosphate + 2 H2O + Phosphate + H+  (cytosol)
   Genes: ech:ECH_0805 or top:TOPB45_1438

4. 1.4.3.5 (Plastidal)
   O2 + Pyridoxine phosphate -> Pyridoxal phosphate + H2O2  (cytosol)
   Genes: ech:ECH_0931

5. O-Phospho-4-hydroxy-L-threonine phospho-lyase (adding water), EC 4.2.3.1
   H2O + 4-(Phosphonooxy)-threonine -> 4-Hydroxy-L-threonine + Phosphate  (cytosol)
   Genes: cff:CFF8240_1082

6. 1.4.3.5 (Plastidal)
   Pyridoxamine phosphate + H2O + O2 -> NH3 + Pyridoxal phosphate + H2O2  (cytosol)
   Genes: ech:ECH_0931

7. Pyridoxine:oxygen oxidoreductase (deaminating), EC 1.1.3.12, 1.4.3.5
   Pyridoxol + O2 -> Pyridoxal + H2O2  (cytosol)
   Genes: ech:ECH_0931

8. Pyridoxamine:oxygen oxidoreductase (deaminating), EC 1.4.3.5
   PM + H2O + O2 -> NH3 + H2O2 + Pyridoxal  (cytosol)
   Genes: ech:ECH_0931